Tryptophan metabolism in Desulfurispirillum indicum (strain ATCC BAA-1389 / S5)
Subsystem of Path2Models BMID000000141389, a genome-scale metabolic model of Desulfurispirillum indicum (strain ATCC BAA-1389 / S5). It holds 6 reactions and 7 genes.
The model assigns no subsystems; reactions are grouped by the KEGG pathway of their KEGG reaction, so a group may be only a fragment of its pathway. Arrows are two-way because the pipeline did not curate directions.

1. (S)-3-Hydroxybutanoyl-CoA:NAD+ oxidoreductase, EC 1.1.1.157, 1.1.1.211, 1.1.1.35
   H(+) + NADH(2-) + acetoacetyl-CoA(4-) <=> (S)-3-hydroxybutanoyl-CoA(4-) + NAD(+)  (intracellular)
   Genes: Selin_1409 or Selin_1398

2. (S)-3-Hydroxybutanoyl-CoA hydro-lyase, EC 4.2.1.-, 4.2.1.116, 4.2.1.17, 4.2.1.55
   H2O + crotonoyl-CoA(4-) <=> (S)-3-hydroxybutanoyl-CoA(4-)  (intracellular)
   Genes: MetaCyc_GHGZ_1429_MONOMER

3. Acetyl-CoA:acetyl-CoA C-acetyltransferase, EC 2.3.1.16, 2.3.1.9
   CoA + acetoacetyl-CoA(4-) <=> 2 acetyl-CoA(4-)  (intracellular)
   Genes: Selin_1399

4. R02670, EC 1.11.1.21, 1.11.1.6
   2 H(+) + 2 hydrogen peroxide + 2 superoxide + Cinnavalininate <=> 2 3-hydroxyanthranilate + 4 dioxygen  (intracellular)
   Genes: Selin_2559

5. 3-Indoleacetonitrile aminohydrolase, EC 3.5.5.1
   H(+) + indole-3-acetonitrile + 2 H2O <=> H(+) + NH4(+) + indole-3-acetate  (intracellular)
   Genes: MetaCyc_GHGZ_794_MONOMER or MetaCyc_GHGZ_1204_MONOMER

6. R04293
   H2O + quinolinate(2-) <=> cis,cis-2-amino-3-(3-oxoprop-1-enyl)but-2-enedioate  (intracellular)

Genes: Selin_1409, Selin_1398, Selin_1399, Selin_2559, MetaCyc_GHGZ_794_MONOMER, MetaCyc_GHGZ_1204_MONOMER, MetaCyc_GHGZ_1429_MONOMER